AGORA2 Escherichia coli KTE36: Folate metabolism
Organism: Escherichia coli KTE36
29 reactions and 36 genes.

1. 4-amino-4-deoxychorismate synthase, EC 2.6.1.85
   chorismate + L-glutamine => 4-amino-4-deoxychorismate + L-glutamate  (cytosol)
   Genes: 1169353.3.2584_22.peg or 1169353.3.4180_21.peg
   MetaNetX MNXR30623

2. 4-aminobenzoate synthase, EC 4.1.3.38
   4-amino-4-deoxychorismate => 4-Aminobenzoate + H+ + Pyruvate  (cytosol)
   Genes: 1169353.3.1754.peg
   MetaNetX MNXR467

3. dihydropteroate synthase, EC 2.5.1.15
   2-Amino-4-hydroxy-6-hydroxymethyl-7,8-dihydropteridine + 4-Aminobenzoate => Dihydropteroate + H2O  (cytosol)
   Genes: (WP_016235807.1 or WG3_RS00495) or WP_000445216.1
   MetaNetX MNXR1587

4. dihydrofolate synthase, EC 6.3.2.12
   ATP + Dihydropteroate + L-glutamate => ADP + 7,8-Dihydrofolate + H+ + phosphate  (cytosol)
   Genes: 1169353.3.1307_11_19.peg
   MetaNetX MNXR32670

5. dihydrofolate reductase, EC 1.5.1.3
   7,8-Dihydrofolate + NADP+ <=> Folate + NADPH  (cytosol)
   Genes: WG3_RS08185 or (WG3_RS0124905 or WG3_RS23190 or WP_000624375.1)
   MetaNetX MNXR2269

6. Dihydrofolate Reductase, EC 1.5.1.3
   7,8-Dihydrofolate + H+ + NADPH <=> NADP+ + 5,6,7,8-Tetrahydrofolate  (cytosol)
   Genes: 1169353.3.341_12.peg or 1169353.3.342_12.peg
   Rhea 15012; KEGG R00939; MetaNetX MNXR97401

7. 5-Formyltetrahydrofolate:L-glutamate N-formiminotransferase
   5-formyltetrahydrofolate(2-) + L-glutamate <=> H+ + N-Formyl-L-glutamate + 5,6,7,8-Tetrahydrofolate  (cytosol)
   Genes: WG3_RS22350 or WP_000004454.1 or WP_001300269.1 or WG3_RS27300

8. TetrahydrofolateL-glutamate gamma-ligase (ADP-forming), EC 6.3.2.17
   ATP + L-glutamate + 5,6,7,8-Tetrahydrofolate => ADP + H+ + phosphate + Tetrahydrofolyl-[Glu](2)  (cytosol)
   Genes: 1169353.3.1307_11_19.peg
   MetaNetX MNXR82872

9. Glutamate formiminotransferase (EC 2.1.2.5) @ Glutamate formyltransferase
   5-Formiminotetrahydrofolate + L-glutamate <=> N-Formimidoyl-L-glutamate + H+ + 5,6,7,8-Tetrahydrofolate  (cytosol)
   Genes: WP_000004454.1 or WG3_RS27300 or WP_001300269.1 or WG3_RS22350
   MetaNetX MNXR32839

10. Glycine Cleavage System, EC 2.1.2.10
   Glycine + NAD+ + 5,6,7,8-Tetrahydrofolate => CO2 + 5,10-Methylenetetrahydrofolate + NADH + Ammonium  (cytosol)
   Genes: WP_001028626.1 or WG3_RS04435
   MetaNetX MNXR83036

11. methylenetetrahydrofolate reductase NADPH2, EC 1.5.1.20
   5-Methyltetrahydrofolate + NADP+ <=> 2 H+ + 5,10-Methylenetetrahydrofolate + NADPH  (cytosol)
   Genes: WP_000007512.1 or WG3_RS18260
   MetaNetX MNXR3645

12. Methylenetetrahydrofolate Dehydrogenase (NADP), EC 1.5.1.5
   5,10-Methylenetetrahydrofolate + NADP+ <=> 5,10-Methenyltetrahydrofolate + NADPH  (cytosol)
   Genes: WG3_RS15215 and WG3_RS15215
   Rhea 22815; KEGG R01220; MetaNetX MNXR101749

13. aminomethyltransferase
   5-formyltetrahydrofolate(2-) + H+ <=> H2O + 5,10-Methenyltetrahydrofolate  (cytosol)
   Genes: WG3_RS04435 or WP_001028626.1
   MetaNetX MNXR2272

14. Methenyltetrahydrofolate Cyclohydrolase, EC 3.5.4.9
   H2O + 5,10-Methenyltetrahydrofolate <=> 10-Formyltetrahydrofolate + H+  (cytosol)
   Genes: WG3_RS15215 and WG3_RS15215
   Rhea 23703; KEGG R01655; MetaNetX MNXR101748

15. Folylpolyglutamate Synthetase (10Fthf), EC 6.3.2.17
   10-Formyltetrahydrofolate + ATP + 4 L-glutamate => 10-formyltetrahydrofolate-[Glu](5) + ADP + 3 H2O + H+ + phosphate  (cytosol)
   Genes: WG3_RS13045 and WG3_RS13045
   MetaNetX MNXR81305

16. formyltetrahydrofolate deformylase, EC 3.5.1.10
   10-Formyltetrahydrofolate + H2O => Formate + H+ + 5,6,7,8-Tetrahydrofolate  (cytosol)
   Genes: WG3_RS08990 or WP_000555849.1
   MetaNetX MNXR2317

17. rxn03005
   N2-Formyl-N1-(5-phospho-D-ribosyl)glycinamide + 2 H+ + 5,6,7,8-Tetrahydrofolate <=> N1-(5-Phospho-D-ribosyl)glycinamide + H2O + 5,10-Methenyltetrahydrofolate  (cytosol)
   Genes: WG3_RS04435 or WP_001028626.1

18. dihydropteroate synthase, EC 2.5.1.15
   2-Amino-4-hydroxy-6-hydroxymethyl-7,8-dihydropteridine diphosphate + 4-Aminobenzoate => Dihydropteroate + Diphosphate  (cytosol)
   Genes: 1169353.3.4009.peg
   MetaNetX MNXR69004

19. alkaline phosphatase (Dihydroneopterin), EC 3.1.3.1
   7,8-dihydroneopterin 3-triphosphate(4-) + 3 H2O => Dihydroneopterin + 2 H+ + 3 phosphate  (cytosol)
   Genes: WP_000814389.1 or WG3_RS15960
   MetaNetX MNXR603

20. dihydroneopterin aldolase, EC 4.1.2.25
   Dihydroneopterin => 2-Amino-4-hydroxy-6-hydroxymethyl-7,8-dihydropteridine + glycolaldehyde  (cytosol)
   Genes: 1169353.3.3883_7.peg
   MetaNetX MNXR1567

21. 2-amino-4-hydroxy-6-hydroxymethyldihydropteridine diphosphokinase, EC 2.7.6.3
   2-Amino-4-hydroxy-6-hydroxymethyl-7,8-dihydropteridine + ATP => 2-Amino-4-hydroxy-6-hydroxymethyl-7,8-dihydropteridine diphosphate + AMP + H+  (cytosol)
   Genes: 1169353.3.443.peg
   MetaNetX MNXR55638

22. Meso-diaminopimelate D-dehydrogenase, EC 1.4.1.16
   meso-2,6-Diaminoheptanedioate + H2O + NADP+ <=> H+ + L-2-Amino-6-oxopimelate + NADPH + Ammonium  (cytosol)
   Genes: 1169353.3.3545.peg
   MetaNetX MNXR93769

23. Dihydroneopterin triphosphate pyrophosphatase, EC 3.6.1.-
   7,8-dihydroneopterin 3-triphosphate(4-) + H2O => Dihydroneopterin monophosphate + H+ + Diphosphate  (cytosol)
   MetaNetX MNXR1717

24. Dihydroneopterin monophosphate dephosphorylase, EC 3.6.1.-
   Dihydroneopterin monophosphate + H2O => Dihydroneopterin + phosphate  (cytosol)
   MetaNetX MNXR1716

25. 5-Formethyltetrahydrofolate Cyclo-Ligase, EC 6.3.3.2
   5-formyltetrahydrofolate(2-) + ATP => ADP + 5,10-Methenyltetrahydrofolate + phosphate  (cytosol)
   Genes: WG3_RS02100 or WP_001298273.1
   Rhea 10491; KEGG R02301; MetaNetX MNXR99668

26. GTP 7, 8-8, 9-Dihydrolase, EC 3.5.4.16
   GTP + H2O => Formamidopyrimidine nucleoside triphosphate  (cytosol)
   Genes: WG3_RS12130 or (WP_016235403.1 or WG3_RS20285)
   MetaNetX MNXR2834

27. Formamidopyrimidine Nucleoside Triphosphate 7, 8-8, 9-Dihydrolase, EC 3.5.4.16
   Formamidopyrimidine nucleoside triphosphate + H2O => 2,5-Diaminopyrimidine nucleoside triphosphate + Formate + H+  (cytosol)
   Genes: WG3_RS12130 or (WG3_RS20285 or WP_016235403.1)
   MetaNetX MNXR85297

28. GTP 7, 8-8, 9-Dihydrolase, EC 3.5.4.16
   2,5-Diaminopyrimidine nucleoside triphosphate => 2,5-Diamino-6-(5-triphosphoryl-3,4-trihydroxy-2-oxopentyl)- amino-4-oxopyrimidine  (cytosol)
   Genes: WG3_RS12130 or (WP_016235403.1 or WG3_RS20285)
   MetaNetX MNXR74388

29. 2-Amino-4-Hydroxy-6- (Erythro-1, 2, 3-Trihydroxypropyl) Dihydropteridine Triphosphate 7, 8-8, 9-Dihydrolase, EC 3.5.4.16
   7,8-dihydroneopterin 3-triphosphate(4-) + H2O => 2,5-Diamino-6-(5-triphosphoryl-3,4-trihydroxy-2-oxopentyl)- amino-4-oxopyrimidine  (cytosol)
   Genes: WG3_RS12130 or (WP_016235403.1 or WG3_RS20285)
   MetaNetX MNXR74304